One subsystem of EMBL GEMs Chlorobium phaeobacteroides BS1, a genome-scale metabolic model of Chlorobium phaeobacteroides BS1: 22 reactions and 23 genes.
The model file names no subsystems; reactions are grouped by the subsystem or pathway that their identifiers have in BiGG, VMH, KEGG or MetaCyc, so a group may be only a fragment of its pathway.

reaction | equation | compartment | EC | gene rule | PMID
Adenylosuccinate synthase | L-Aspartate + GTP + IMP => N6-(1,2-Dicarboxyethyl)-AMP + GDP + 2 H+ + Phosphate | cytosol | 6.3.4.4 | WP_012475629.1 | -
Adenylsuccinate lyase | N6-(1,2-Dicarboxyethyl)-AMP <=> AMP + Fumarate | cytosol | 4.3.2.2 | WP_041471334.1 | -
Adenylosuccinate lyase | (S)-2-[5-Amino-1-(5-phospho-D-ribosyl)imidazole-4-carboxamido]succinate <=> 5-Amino-1-(5-Phospho-D-ribosyl)imidazole-4-carboxamide + Fumarate | cytosol | 4.3.2.2 | WP_041471334.1 | -
Phosphoribosylaminoimidazolecarboxamide formyltransferase | 10-Formyltetrahydrofolate + 5-Amino-1-(5-Phospho-D-ribosyl)imidazole-4-carboxamide <=> 5-Formamido-1-(5-phospho-D-ribosyl)imidazole-4-carboxamide + 5,6,7,8-Tetrahydrofolate | cytosol | 2.1.2.3 | WP_012475271.1 | -
IMP cyclohydrolase | H2O + IMP <=> 5-Formamido-1-(5-phospho-D-ribosyl)imidazole-4-carboxamide | cytosol | 3.5.4.10 | WP_012475271.1 | -
Phosphoribosylglycinamide formyltransferase | 10-Formyltetrahydrofolate + N1-(5-Phospho-D-ribosyl)glycinamide <=> N2-Formyl-N1-(5-phospho-D-ribosyl)glycinamide + H+ + 5,6,7,8-Tetrahydrofolate | cytosol | 2.1.2.2 | WP_012475272.1 or WP_012475907.1 | -
Phosphoribosylformylglycinamidine synthase | ATP + N2-Formyl-N1-(5-phospho-D-ribosyl)glycinamide + L-Glutamine + H2O => ADP + 2-(Formamido)-N1-(5-phospho-D-ribosyl)acetamidine + L-Glutamate + H+ + Phosphate | cytosol | 6.3.5.3 | WP_012474441.1 or WP_012474691.1 | -
Phosphoribosylaminoimidazole synthase | ATP + 2-(Formamido)-N1-(5-phospho-D-ribosyl)acetamidine => ADP + 5-amino-1-(5-phospho-D-ribosyl)imidazole + 2 H+ + Phosphate | cytosol | 6.3.3.1 | WP_012475796.1 | -
Aspartate carbamoyltransferase | L-Aspartate + Carbamoyl phosphate => N-Carbamoyl-L-aspartate + H+ + Phosphate | cytosol | 2.1.3.2 | WP_041471620.1 | -
Dihydroorotase | (S)-Dihydroorotate + H2O <=> N-Carbamoyl-L-aspartate + H+ | cytosol | 3.5.2.3 | WP_012474733.1 | -
CTP synthase (glutamine) | ATP + L-Glutamine + H2O + UTP => ADP + CTP + L-Glutamate + 2 H+ + Phosphate | cytosol | 6.3.4.2 | WP_012473598.1 | -
Dihydroorotic acid (menaquinone-8) | (S)-Dihydroorotate + Menaquinone 8 => Menaquinol 8 + Orotate | cytosol | - | WP_012474064.1 and WP_012475567.1 | -
Orotate phosphoribosyltransferase | Orotidine 5'-phosphate + Diphosphate <=> Orotate + 5-Phospho-alpha-D-ribose 1-diphosphate | cytosol | 2.4.2.10 | WP_012475784.1 | -
Glutamine phosphoribosyldiphosphate amidotransferase | L-Glutamine + H2O + 5-Phospho-alpha-D-ribose 1-diphosphate => L-Glutamate + Diphosphate + 5-Phospho-beta-D-ribosylamine | cytosol | 2.4.2.14 | WP_012475279.1 | -
Phosphoribosylglycinamide synthase | ATP + Glycine + 5-Phospho-beta-D-ribosylamine <=> ADP + N1-(5-Phospho-D-ribosyl)glycinamide + H+ + Phosphate | cytosol | 6.3.4.13 | WP_012473986.1 | -
GAR transformylase-T | ATP + Formate + N1-(5-Phospho-D-ribosyl)glycinamide => ADP + N2-Formyl-N1-(5-phospho-D-ribosyl)glycinamide + H+ + Phosphate | cytosol | 2.1.2.- | WP_012475907.1 | -
IMP dehydrogenase | H2O + IMP + NAD+ => H+ + NADH + Xanthosine 5'-phosphate | cytosol | 1.1.1.205 | WP_012473743.1 or WP_012474168.1 or WP_012474477.1 | -
GMP synthase | ATP + Ammonium + Xanthosine 5'-phosphate => AMP + GMP + 2 H+ + Diphosphate | cytosol | 6.3.5.2 | WP_012473801.1 | -
Guanylate kinase  GMPdATP | DATP + GMP <=> DADP + GDP | cytosol | 2.7.4.8 | WP_012473864.1 | -
GMP synthase | ATP + L-Glutamine + H2O + Xanthosine 5'-phosphate => AMP + L-Glutamate + GMP + 2 H+ + Diphosphate | cytosol | 6.3.5.2 | WP_012473801.1 | -
Orotidine-5'-phosphate decarboxylase | H+ + Orotidine 5'-phosphate => CO2 + UMP | cytosol | 4.1.1.23 | WP_012473575.1 | -
Phosphoribosylaminoimidazolesuccinocarboxamide synthase | 5-amino-1-(5-phospho-D-ribosyl)imidazole-4-carboxylate + L-Aspartate + ATP => (S)-2-[5-Amino-1-(5-phospho-D-ribosyl)imidazole-4-carboxamido]succinate + ADP + H+ + Phosphate | cytosol | 6.3.2.6 | WP_012474530.1 | -

Genes: WP_041471334.1, WP_012475629.1, WP_012475271.1, WP_041471620.1, WP_012473598.1, WP_012474064.1, WP_012475567.1, WP_012474733.1, WP_012475272.1, WP_012475907.1, WP_012473864.1, WP_012475279.1, WP_012473801.1, WP_012473743.1, WP_012474168.1, WP_012474477.1, WP_012473575.1, WP_012475784.1, WP_012473986.1, WP_012475796.1, WP_012474530.1, WP_012474441.1, WP_012474691.1

Subsystem: Purine and Pyrimidine Biosynthesis